streptomycin biosynthesis in an organism or community that the file does not name
Subsystem of Leptolyngbya_sp.O-77 (paromita98/RECONSTRUCTION-OF-GENOME-SCALE-METABOLIC-MODEL), a genome-scale metabolic model of an organism or community that the file does not name. It holds 6 reactions and 2 genes.

1. CTP:alpha-D-glucose-1-phosphate cytidylyltransferase (rxn00702_c0), EC 2.7.7.33
   Glucose-1-phosphate + CTP <-> PPi + CDP-glucose  (cytosol)
   Genes: NZ_AP017367_1_1507378_1508148

2. alpha-D-Glucose 1-phosphate 1,6-phosphomutase (rxn00704_c0), EC 5.4.2.2, 2.7.5.1
   Glucose-1-phosphate <-> D-glucose-6-phosphate  (cytosol)
   Genes: NZ_AP017367_1_5402901_5401276

3. D-Ribose 1,5-phosphomutase (rxn00778_c0), EC 5.4.2.2, 2.7.5.1
   Ribose 1-phosphate <-> ribose-5-phosphate  (cytosol)
   Genes: NZ_AP017367_1_5402901_5401276

4. alpha-D-Hexose 1-phosphate 1,6-phosphomutase (rxn02379_c0), EC 5.4.2.2, 2.7.5.1
   alpha-D-Hexose 1-phosphate <-> alpha-D-Hexose 6-phosphate  (cytosol)
   Genes: NZ_AP017367_1_5402901_5401276

5. alpha-D-glucose 1,6-phosphomutase (rxn12204_c0), EC 5.4.2.2, 2.7.5.1
   Glucose-1-phosphate <-> beta-D-Glucose 6-phosphate  (cytosol)
   Genes: NZ_AP017367_1_5402901_5401276

6. D-Ribose 1,5-phosphomutase (rxn15115_c0), EC 5.4.2.2, 2.7.5.1
   Ribose 1-phosphate <-> alpha-D-Ribose 5-phosphate  (cytosol)
   Genes: NZ_AP017367_1_5402901_5401276

Genes: NZ_AP017367_1_1507378_1508148, NZ_AP017367_1_5402901_5401276